YL27 (AGStecher/OMM12-Resource): PWY-8328
Organism: an organism or community that the file does not name
3 reactions and 1 gene.

reaction | equation | compartment | EC | gene rule | PMID
rxn00175_c0: Acetate:CoA ligase (AMP-forming) | ATP + CoA + Acetate -> H+ + AMP + PPi + Acetyl-CoA | cytosol | 6.2.1.1 | QQR07980_1 | -
rxn00226_c0: ATP:acetate adenylyltransferase | ATP + Acetate -> PPi + Acetyl adenylate | cytosol | 6.2.1.1 | QQR07980_1 | -
rxn00176_c0: acetyl adenylate:CoA acetyltransferase | CoA + Acetyl adenylate -> H+ + AMP + Acetyl-CoA | cytosol | 6.2.1.1 | QQR07980_1 | -